One subsystem of AGORA2 Salmonella enterica subsp enterica serovar Enteritidis str CDC 2010K 1594, a genome-scale metabolic model of Salmonella enterica subsp enterica serovar Enteritidis str CDC 2010K 1594, version 2.01: 36 reactions and 28 genes.

1. Cobinamide adenyltransferase, EC 2.5.1.17
   ATP + Cobinamide + proton <=> Adenosyl cobinamide + triphosphate(5-)  (cytosol)
   Genes: SEEE1594_RS41780

2. Adenosyl cobinamide kinase, EC 2.7.1.156
   Adenosyl cobinamide + ATP => Adenosyl cobinamide phosphate + ADP + proton  (cytosol)
   Genes: SEEE1594_RS38525

3. Adenosyl cobinamide phosphate guanyltransferase, EC 2.7.1.156
   Adenosyl cobinamide phosphate + GTP + proton => Adenosine-GDP-cobinamide + Diphosphate  (cytosol)
   Genes: 882874.3.3065_35.peg

4. Adenosylcobalamin 5-phosphate synthase, EC 3.1.3.73
   Adenosine-GDP-cobinamide + N1-(alpha-D-ribosyl)-5,6-dimethylbenzimidazole => Adenosylcobalamin + GMP + proton  (cytosol)
   Genes: 882874.3.3066_37.peg

5. Adenosyl cobinamide kinase (GTP), EC 2.7.1.156
   Adenosyl cobinamide + GTP => Adenosyl cobinamide phosphate + GDP + proton  (cytosol)
   Genes: SEEE1594_RS38525

6. NADH cobIIalamin oxidoreductase, EC 1.16.1.4
   2 Cob(I)alamin + proton + Nicotinamide adenine dinucleotide <=> 2 Cob(II)alamin + Nicotinamide adenine dinucleotide - reduced  (cytosol)
   Genes: SEEE1594_RS38350

7. precorrin-3B C17-methyltransferase, EC 2.1.1.131
   S-Adenosyl-L-methionine + cobalt-precorrin 3 => S-Adenosyl-L-homocysteine + cobalt-precorrin 4  (cytosol)
   Genes: 882874.3.3055_9.peg or 882874.3.3056_9.peg

8. S adenosyl L methionine precorrin 1 C methyltransferase
   S-Adenosyl-L-methionine + Precorrin 1 <=> S-Adenosyl-L-homocysteine + dihydrosirohydrochlorin  (cytosol)
   Genes: SEEE1594_RS29735

9. S adenosyl L methionine uroporphyrinogen III C methyltransferase
   S-Adenosyl-L-methionine + Uroporphyrinogen III <=> S-Adenosyl-L-homocysteine + proton + Precorrin 1  (cytosol)
   Genes: SEEE1594_RS29735

10. precorrin-2 C20-methyltransferase, EC 2.1.1.130
   S-Adenosyl-L-methionine + dihydrosirohydrochlorin => S-Adenosyl-L-homocysteine + proton + Precorrin 3 A  (cytosol)
   Genes: 882874.3.3059.peg

11. sirohydrochlorin dehydrogenase (NAD), EC 1.3.1.76, 2.1.1.107
   dihydrosirohydrochlorin + Nicotinamide adenine dinucleotide => proton + Nicotinamide adenine dinucleotide - reduced + sirohydrochlorin  (cytosol)
   Genes: 882874.3.1187_1_2.peg or 882874.3.1187_1_2.peg

12. sirohydrochlorin cobaltochelatase, irreversible, EC 4.99.1.3
   Co2+ + sirohydrochlorin => cobalt-precorrin 2 + proton  (cytosol)
   Genes: 882874.3.3058_3.peg

13. sirohydrochlorin ferrochelatase, EC 2.1.1.107, 1.3.1.76, 4.99.1.4
   Fe2+ + sirohydrochlorin => 3 proton + Siroheme  (cytosol)
   Genes: SEEE1594_RS29735 or SEEE1594_RS38490

14. precorrin-4 C11-methyltransferase, EC 2.1.1.133
   S-Adenosyl-L-methionine + cobalt-precorrin 4 => S-Adenosyl-L-homocysteine + cobalt-precorrin 5 + proton  (cytosol)

15. precorrin-5 C1-methyltransferase, EC 2.1.1.-
   S-Adenosyl-L-methionine + cobalt-precorrin 5 + Water => Acetaldehyde + S-Adenosyl-L-homocysteine + cobalt-precorrin 6 + proton  (cytosol)

16. precorrin-6A reductase, EC 1.3.1.54
   cobalt-precorrin 6 + proton + Nicotinamide adenine dinucleotide phosphate - reduced => cobalt-dihydro-precorrin 6 + Nicotinamide adenine dinucleotide phosphate  (cytosol)
   Genes: 882874.3.3057_15.peg

17. precorrin-6Y C5,15-methyltransferase (decarboxylating), EC 2.1.1.132
   2 S-Adenosyl-L-methionine + cobalt-dihydro-precorrin 6 => 2 S-Adenosyl-L-homocysteine + Carbon dioxide + cobalt-precorrin 8 + proton  (cytosol)
   Genes: 882874.3.3052_21.peg

18. precorrin-8X methylmutase, EC 5.4.1.2
   cobalt-precorrin 8 <=> Cobyrinate  (cytosol)
   Genes: 882874.3.3050_24.peg

19. Cob(II)yrinate a,c-diamide synthase (glutamine-hydrolysing), EC 6.3.1.-
   2 ATP + Cobyrinate + 2 L-glutamine + Water => 2 ADP + Cob(II)yrinate a,c diamide + 2 L-glutamate + proton + Diphosphate  (cytosol)
   Genes: 882874.3.3048_27.peg

20. cob(II)yrinic acid a,c-diamide reductase, EC 1.16.8.1
   2 Cob(II)yrinate a,c diamide + Nicotinamide adenine dinucleotide - reduced => 2 Cob(I)yrinate a,c diamide + proton + Nicotinamide adenine dinucleotide  (cytosol)

21. cob(I)yrinic acid a,c-diamide adenosyltransferase, EC 2.5.1.17
   ATP + Cob(I)yrinate a,c diamide + proton => Adenosyl cobyrinate diamide + triphosphate(5-)  (cytosol)
   Genes: 882874.3.3033_31.peg or 882874.3.3763_31.peg

22. adenosylcobyric acid synthase (glutamine-hydrolysing), EC 6.3.5.10
   Adenosyl cobyrinate diamide + 4 ATP + 4 L-glutamine + 4 Water => adenosyl-cobyric acid + 4 ADP + 4 L-glutamate + 4 proton + 4 hydrogenphosphate  (cytosol)
   Genes: 882874.3.3064.peg

23. adenosylcobinamide-phosphate synthase, EC 6.3.1.10
   adenosyl-cobyric acid + 1-Aminopropan-2-ol + ATP => Adenosyl cobinamide + ADP + proton + hydrogenphosphate  (cytosol)
   Genes: 882874.3.3065_35.peg or 882874.3.3192.peg

24. adenosylcobinamide-phosphate synthase, EC 6.3.1.10
   adenosyl-cobyric acid + D-1-Aminopropan-2-ol O-phosphate + ATP => Adenosyl cobinamide phosphate + ADP + proton + hydrogenphosphate  (cytosol)
   Genes: 882874.3.3049_33.peg

25. Precorrin-5 C1-methyltransferase, step 2
   S-Adenosyl-L-methionine + Cobalt-precorrin-5b => S-Adenosyl-L-homocysteine + cobalt-precorrin 6  (cytosol)
   Genes: 882874.3.3051_13.peg

26. Oxygen Independent coproporphyrinogen-III oxidase, EC 1.3.99.22
   2 S-Adenosyl-L-methionine + Coproporphyrinogen III => 2 Carbon dioxide + 2 5-Deoxyadenosine + 2 L-methionine + Protoporphyrinogen IX  (cytosol)
   Genes: SEEE1594_RS24210

27. protoporphyrinogen oxidase (anaerobic), EC 1.3.3.4
   3 Fumarate + Protoporphyrinogen IX => Protoporphyrin + 3 Succinate  (cytosol)
   Genes: SEEE1594_RS43455

28. L threonine kinase, EC 2.7.1.177
   ATP + L-threonine => ADP + proton + L-Threonine O-3-phosphate  (cytosol)

29. threonine-phosphate decarboxylase, EC 4.1.1.81
   proton + L-Threonine O-3-phosphate => D-1-Aminopropan-2-ol O-phosphate + Carbon dioxide  (cytosol)
   Genes: 882874.3.691.peg

30. precorrin-3B C17-methyltransferase, EC 2.1.1.131
   S-Adenosyl-L-methionine + Precorrin 3B => S-Adenosyl-L-homocysteine + 3 proton + Precorrin 4  (cytosol)
   Genes: 882874.3.3055_9.peg or 882874.3.3056_9.peg

31. precorrin-4 C11-methyltransferase, EC 2.1.1.133
   S-Adenosyl-L-methionine + Precorrin 4 => S-Adenosyl-L-homocysteine + proton + Precorrin 5  (cytosol)
   Genes: 882874.3.3054.peg

32. precorrin-6A reductase, EC 1.3.1.54
   proton + Nicotinamide adenine dinucleotide phosphate - reduced + Precorrin 6A => Nicotinamide adenine dinucleotide phosphate + Precorrin 6B  (cytosol)
   Genes: 882874.3.3057_15.peg

33. precorrin-6Y C5,15-methyltransferase (decarboxylating), EC 2.1.1.132
   2 S-Adenosyl-L-methionine + Precorrin 6B => 2 S-Adenosyl-L-homocysteine + Carbon dioxide + 2 proton + Precorrin 8  (cytosol)
   Genes: 882874.3.3053_17.peg

34. precorrin-8X methylmutase, EC 5.4.1.2
   proton + Precorrin 8 => Hydrogenobyrinate  (cytosol)
   Genes: 882874.3.3050_24.peg

35. Hydrogenobyrinate  <=> Hydrogenobyrinate a,c diamide, EC 6.3.5.9, 6.3.5.11
   2 ATP + 2 L-glutamine + Water + Hydrogenobyrinate => 2 ADP + 2 L-glutamate + proton + Hydrogenobyrinate a,c diamide + Diphosphate  (cytosol)
   Genes: 882874.3.3048_27.peg

36. alpha-ribazole 5-phosphate phosphatase, EC 3.1.3.-
   N1-(5-Phospho-alpha-D-ribosyl)-5,6-dimethylbenzimidazole + Water => hydrogenphosphate + N1-(alpha-D-ribosyl)-5,6-dimethylbenzimidazole  (cytosol)
   Genes: SEEE1594_RS27410

Genes: 882874.3.3065_35.peg, 882874.3.3192.peg, 882874.3.3049_33.peg, 882874.3.3064.peg, SEEE1594_RS38525, 882874.3.3066_37.peg, SEEE1594_RS41780, SEEE1594_RS38350, 882874.3.3055_9.peg, 882874.3.3056_9.peg, 882874.3.3051_13.peg, 882874.3.3052_21.peg, 882874.3.3057_15.peg, 882874.3.3050_24.peg, SEEE1594_RS24210, 882874.3.3033_31.peg, 882874.3.3763_31.peg, 882874.3.3048_27.peg, SEEE1594_RS29735, 882874.3.3054.peg, 882874.3.3059.peg, 882874.3.3053_17.peg, SEEE1594_RS43455, SEEE1594_RS27410, 882874.3.3058_3.peg, 882874.3.1187_1_2.peg, SEEE1594_RS38490, 882874.3.691.peg

Subsystem: Vitamin B12 metabolism